Organism: Saccharomyces cerevisiae
Category: Metabolic

Description
The biosynthesis of cardiolipin (CL) begins in the endoplasmic reticulum. Glycerone phosphate interacts with an NADPH resulting in the release of NADP and glycerol 3-phosphate. Glycerol 3-phosphate reacts with glycerol-3-phosphate O-acyltransferase resulting in the release of 1-acyl-sn-glycerol 3-phosphate (lysophosphatidic acid or LysoPA). The resulting compound reacts with an acyl-CoA via lysophosphatidate acyltransferase, resulting in the release of a phosphatidic acid (PA or 1,2-diacyl-sn-glycerol 3-phosphate). Phosphatidic acid is transported to the mitochondrial outer membrane. Once in, it gets transported into the mitochondrial inner membrane. The phosphatidic acid reacts with cytidine triphosphate through a phosphatidate cytidyltransferase resulting in the release of a CDP-diacylglycerol (CDP-DG). The resulting compound reacts with a glycerol 3-phosphate through a CDP-diacylglycerol-glycerol-3-phosphate 3-phosphatidyltransferase resulting in the release of cytidine monophosphate and phosphatidylglycerophosphate (PGP). PGP reacts with phosphatidylglycerophosphatase GEP4 resulting in the release of phosphatidylglycerol (PG). PG reacts with a CDP-DG through a cardiolipin synthase resulting in the release of CL and cytidine monophosphate. Cardiolipin remodelling begins with the removal of an acyl chain to form 1-monolysocardiolipin (1-MLCL) via the lipase Cld1p. This is followed by the enzyme Taz1p transferring an acyl chain from a phospholipid (e.g. phosphatidylcholine) to reform cardiolipin.

Reactions
1. Hydrogen Ion + Glycerone phosphate + NADPH => NADP + Glycerol 3-phosphate
2. (2E)-Hexadecenoyl-CoA + Glycerol 3-phosphate => Coenzyme A + 1-palmitoylglycerol 3-phosphate; catalysed by Glycerol-3-phosphate O-acyltransferase (GPT2, SCT1)
3. Palmityl-CoA + 1-palmitoylglycerol 3-phosphate => Coenzyme A + PA(15:1(11Z)/15:1(11Z)); catalysed by oleoyl-CoA: lysophosphatidate acyltransferase (LOA1, ALE1, TGL4, SLC1, TGL5)
4. Transport: PA(15:1(11Z)/15:1(11Z)) [Mitochondrial Outer Membrane] => PA(15:1(11Z)/15:1(11Z)) [Inner Membrane]; transporter: Ups1/Mdm35p heterodimer (UPS1, MDM35)
5. Transport: PA(15:1(11Z)/15:1(11Z)) [Endoplasmic Reticulum] => PA(15:1(11Z)/15:1(11Z)) [Mitochondrial Outer Membrane]; transporter: ERMES COMPLEX (MMM1, MDM12, MDM10, MDM34)
6. Cytidine triphosphate + PA(15:1(11Z)/15:1(11Z)) + Hydrogen Ion => CDP-DG(15:1(11Z)/15:1(11Z)) + Pyrophosphate; catalysed by Phosphatidate cytidylyltransferase (CDS1, TAM41); EC 2.7.7.41
7. CDP-DG(15:1(11Z)/15:1(11Z)) + Glycerol 3-phosphate => Cytidine monophosphate + Hydrogen Ion + PGP(15:1(11Z)/15:1(11Z)); catalysed by CDP-diacylglycerol--glycerol-3-phosphate 3-phosphatidyltransferase (PGS1); EC 2.7.8.5
8. Water + PGP(15:1(11Z)/15:1(11Z)) => PG(15:1(11Z)/15:1(11Z)) + Phosphate; catalysed by Phosphatidylglycerophosphatase GEP4, mitochondrial (GEP4); EC 3.1.3.27
9. PG(15:1(11Z)/15:1(11Z)) + CDP-DG(18:1(11Z)/24:1(11Z)) => Cytidine monophosphate + Hydrogen Ion + CL(15:1(11Z)/15:1(11Z)/18:1(11Z)/24:1(11Z)); catalysed by Cardiolipin synthase (CMP-forming) (CRD1); EC 2.7.8.41
10. CL(15:1(11Z)/15:1(11Z)/18:1(11Z)/24:1(11Z)) => CL(15:1(11Z)/15:1(11Z)/18:1(11Z)/24:1(11Z)) (the change is not specified)
11. CL(15:1(11Z)/15:1(11Z)/18:1(11Z)/24:1(11Z)) => 1-MLCL(0:0/16:0/16:0/16:0); catalysed by lipase Cldp1 (CENPK1137D_3078)
12. 1-MLCL(0:0/16:0/16:0/16:0) => 2-MLCL(16:0/16:0/16:0/0:0)
13. 2-MLCL(16:0/16:0/16:0/0:0) => 2-MLCL(16:0/16:0/16:0/0:0) (the change is not specified)
14. 2-MLCL(16:0/16:0/16:0/0:0) => CL(15:1(11Z)/15:1(11Z)/18:1(11Z)/24:1(11Z)); catalysed by transacylase Taz1p (CENPK1137D_1833)

Proteins
Glycerol-3-phosphate O-acyltransferase 2 (GPT2, P36148); Glycerol-3-phosphate O-acyltransferase 1 (SCT1, P32784); acyl-CoA:lyso-phospholipid acyltransferase (ALE1, Q08548); Probable 1-acyl-sn-glycerol-3-phosphate acyltransferase (SLC1, P33333); Lipase 4 (TGL4, P36165); Lysophosphatidic acid:oleoyl-CoA acyltransferase 1 (LOA1, Q06508); Lipase 5 (TGL5, Q12043); CDP-diacylglycerol--glycerol-3-phosphate 3-phosphatidyltransferase (PGS1, P25578); Phosphatidate cytidylyltransferase, mitochondrial (TAM41, P53230); Phosphatidylglycerophosphatase GEP4, mitochondrial (GEP4, P38812); Protein UPS1, mitochondrial (UPS1, Q05776); Mitochondrial distribution and morphology protein 34 (MDM34, P53083); Phosphatidate cytidylyltransferase (CDS1, P38221); Mitochondrial distribution and morphology protein 35 (MDM35, O60200); Maintenance of mitochondrial morphology protein 1 (MMM1, P41800); Mitochondrial distribution and morphology protein 10 (MDM10, P18409); Mitochondrial distribution and morphology protein 12 (MDM12, Q92328); Cardiolipin synthase (CMP-forming) (CRD1, Q07560); lipase Cldp1 (CENPK1137D_3078, N1P9W4); transacylase Taz1p (CENPK1137D_1833, N1NWI7)

Metabolites
(2E)-Hexadecenoyl-CoA; 1-MLCL(0:0/16:0/16:0/16:0); 1-palmitoylglycerol 3-phosphate; 2-MLCL(16:0/16:0/16:0/0:0); CDP-DG(15:1(11Z)/15:1(11Z)); CDP-DG(18:1(11Z)/24:1(11Z)); CL(15:1(11Z)/15:1(11Z)/18:1(11Z)/24:1(11Z)); Coenzyme A; Cytidine monophosphate; Cytidine triphosphate; Glycerol 3-phosphate; Glycerone phosphate; Hydrogen Ion; NADP; NADPH; PA(15:1(11Z)/15:1(11Z)); PG(15:1(11Z)/15:1(11Z)); PGP(15:1(11Z)/15:1(11Z)); Palmityl-CoA; Phosphate; Pyrophosphate; Water

Pathway: Cardiolipin Biosynthesis CL(15:1(11Z)/15:1(11Z)/18:1(11Z)/24:1(11Z)) (SMP0011032, PW011890)